Metabolic pathways - Pseudoalteromonas piratica (part 7 of 8)
KEGG pathway pseo01100
Organism: Pseudoalteromonas piratica (Prokaryotes > Bacteria > other Gammaproteobacteria > Pseudoalteromonas)
Derived from the reference map by orthology, which does not show that the pathway is active here.

Further reactions:
  3-Methyl-2-oxobutanoic acid <=> [Dihydrolipoyllysine-residue (2-methylpropanoyl)transferase] S-(2-methylpropanoyl)dihydrolipoyllysine. 3-Methyl-2-oxobutanoic acid + Enzyme N6-(lipoyl)lysine <=> [Dihydrolipoyllysine-residue (2-methylpropanoyl)transferase] S-(2-methylpropanoyl)dihydrolipoyllysine + CO2 (R01701, EC 1.2.4.4). Catalysed by 2-oxoisovalerate dehydrogenase E1 component subunit alpha: OM33_10875; 2-oxoisovalerate dehydrogenase E1 component subunit beta: OM33_10870.
  2-Oxobutanoate <=> 2-(alpha-Hydroxypropyl)thiamine diphosphate. 2-Oxobutanoate + Thiamin diphosphate <=> 2-(alpha-Hydroxypropyl)thiamine diphosphate + CO2 (R10996, EC 1.2.4.4). Catalysed by 2-oxoisovalerate dehydrogenase E1 component subunit alpha: OM33_10875; 2-oxoisovalerate dehydrogenase E1 component subunit beta: OM33_10870.
  2-(alpha-Hydroxypropyl)thiamine diphosphate <=> Enzyme N6-(S-propyldihydrolipoyl)lysine. 2-(alpha-Hydroxypropyl)thiamine diphosphate + Enzyme N6-(lipoyl)lysine <=> Enzyme N6-(S-propyldihydrolipoyl)lysine + Thiamin diphosphate (R10997, EC 1.2.4.4). Catalysed by 2-oxoisovalerate dehydrogenase E1 component subunit alpha: OM33_10875; 2-oxoisovalerate dehydrogenase E1 component subunit beta: OM33_10870.
  (S)-3-Methyl-2-oxopentanoic acid <=> L-Isoleucine. L-Isoleucine + NAD+ + H2O <=> (S)-3-Methyl-2-oxopentanoic acid + Ammonia + NADH + H+ (R02196, EC 1.4.1.9). Catalysed by leucine dehydrogenase: OM33_09330.
  (S)-3-Methyl-2-oxopentanoic acid <=> [Dihydrolipoyllysine-residue (2-methylpropanoyl)transferase] S-(2-methylbutanoyl)dihydrolipoyllysine. (S)-3-Methyl-2-oxopentanoic acid + Enzyme N6-(lipoyl)lysine <=> [Dihydrolipoyllysine-residue (2-methylpropanoyl)transferase] S-(2-methylbutanoyl)dihydrolipoyllysine + CO2 (R04225, EC 1.2.4.4). Catalysed by 2-oxoisovalerate dehydrogenase E1 component subunit alpha: OM33_10875; 2-oxoisovalerate dehydrogenase E1 component subunit beta: OM33_10870.
  (S)-2-Methylbutanoyl-CoA <=> [Dihydrolipoyllysine-residue (2-methylpropanoyl)transferase] S-(2-methylbutanoyl)dihydrolipoyllysine. (S)-2-Methylbutanoyl-CoA + Enzyme N6-(dihydrolipoyl)lysine <=> CoA + [Dihydrolipoyllysine-residue (2-methylpropanoyl)transferase] S-(2-methylbutanoyl)dihydrolipoyllysine (R03174, EC 2.3.1.168). Catalysed by 2-oxoisovalerate dehydrogenase E2 component (dihydrolipoyl transacylase): OM33_10865.
  D-Fructose <=> D-Fructose 6-phosphate. ATP + D-Fructose <=> ADP + D-Fructose 6-phosphate (R00760, EC 2.7.1.4). Catalysed by fructokinase: OM33_16805, OM33_19890.
  D-Fructose 1-phosphate <=> Glycerone phosphate. D-Fructose 1-phosphate <=> Glycerone phosphate + D-Glyceraldehyde (R02568, EC 4.1.2.13). Catalysed by fructose-bisphosphate aldolase, class II: OM33_05800.
  beta-D-Glucose <=> beta-D-Glucose 6-phosphate. ATP + beta-D-Glucose <=> ADP + beta-D-Glucose 6-phosphate (R01600, EC 2.7.1.2). Catalysed by glucokinase: OM33_09850; glucokinase: OM33_20640.
  alpha-D-Glucose <=> Dextrin. Dextrin + H2O <=> D-Glucose + Dextrin (R01791, EC 3.2.1.3). Catalysed by glucoamylase: OM33_09840.
  alpha-D-Glucose 6-phosphate <=> alpha-D-Glucose. Protein N(pi)-phospho-L-histidine + D-Glucose <=> Protein histidine + alpha-D-Glucose 6-phosphate (R02738, EC 2.7.1.199). Catalysed by sugar PTS system EIIA component: OM33_09680.
  CTP <=> CMP. CTP + H2O <=> CMP + Diphosphate (R00515, EC 3.6.1.9, 3.6.1.-). Catalysed by nucleoside triphosphate diphosphatase: mazG; nucleoside triphosphate pyrophosphatase: OM33_04785.
  CMP <=> Cytosine. CMP + H2O <=> Cytosine + D-Ribose 5-phosphate (R00510, EC 3.2.2.10). Catalysed by pyrimidine/purine-5'-nucleotide nucleosidase: OM33_18490.
  CMP <=> Cytidine. CMP + H2O <=> Cytidine + Orthophosphate (R00511, EC 3.1.3.5, 3.1.3.-). Catalysed by 5'/3'-nucleotidase: OM33_06130; pyrimidine 5'-nucleotidase: OM33_05545; 5'-nucleotidase / UDP-sugar diphosphatase: OM33_02105, ushA.
  CMP <=> Cytidine. ATP + Cytidine <=> ADP + CMP (R00513, EC 2.7.1.48). Catalysed by uridine kinase: OM33_15305.
  CMP <=> Cytidine. UTP + Cytidine <=> UDP + CMP (R00516). Catalysed by uridine kinase: OM33_15305.
  CMP <=> Cytidine. GTP + Cytidine <=> GDP + CMP (R00517, EC 2.7.1.48). Catalysed by uridine kinase: OM33_15305.
  CMP <=> Cytidine. dATP + Cytidine <=> dADP + CMP (R01548). Catalysed by uridine kinase: OM33_15305.
  CMP <=> Cytidine. dGTP + Cytidine <=> dGDP + CMP (R02091). Catalysed by uridine kinase: OM33_15305.
  CMP <=> Cytidine. dCTP + Cytidine <=> dCDP + CMP (R02371). Catalysed by uridine kinase: OM33_15305.
  CMP <=> Cytidine. dUTP + Cytidine <=> dUDP + CMP (R02372). Catalysed by uridine kinase: OM33_15305.
  CDP <=> CMP. ATP + CMP <=> ADP + CDP (R00512, EC 2.7.4.25). Catalysed by CMP/dCMP kinase: OM33_10630.
  dCTP <=> dUTP. dCTP + H2O <=> dUTP + Ammonia (R02325, EC 3.5.4.13). Catalysed by dCTP deaminase: OM33_09635.
  dUDP <=> dUMP. ATP + dUMP <=> ADP + dUDP (R02098, EC 2.7.4.9). Catalysed by dTMP kinase: OM33_11365.
  Glutaconyl-1-CoA <=> Crotonoyl-CoA. Glutaconyl-1-CoA <=> Crotonoyl-CoA + CO2 (R03028, EC 1.3.8.6, 7.2.4.5). Catalysed by carboxybiotin decarboxylase: OM33_13300.
  L-Serine <=> D-Serine (R00589, EC 5.1.1.10). Catalysed by amino-acid racemase: OM33_21520.
  L-Serine <=> Dehydroalanine. L-Serine <=> Dehydroalanine + H2O (R00590, EC 4.3.1.17). Catalysed by L-serine dehydratase: OM33_09310.
  L-Serine <=> 5,10-Methylenetetrahydromethanopterin. L-Serine + 5,6,7,8-Tetrahydromethanopterin <=> 5,10-Methylenetetrahydromethanopterin + Glycine + H2O (R09099, EC 2.1.2.1). Catalysed by glycine hydroxymethyltransferase: glyA.
  Chitin <=> N-Acetyl-D-glucosamine. Chitin + H2O <=> N-Acetyl-D-glucosamine + Chitin (R01206, EC 3.2.1.14). Catalysed by chitinase: OM33_12515.
  N-Acetyl-D-glucosamine <=> N-Acetyl-alpha-D-glucosamine 1-phosphate. N-Acetyl-D-glucosamine + ATP <=> N-Acetyl-alpha-D-glucosamine 1-phosphate + ADP (R08968, EC 2.7.1.162, 2.7.1.-). Catalysed by N-acetylmuramate 1-kinase: OM33_06215.
  Chitin <=> Chitobiose. Chitin + H2O <=> Chitobiose + Chitin (R02334, EC 3.2.1.14). Catalysed by chitinase: OM33_12515.
  Chitobiose <=> N-Acetyl-D-glucosamine. Chitobiose + H2O <=> 2 N-Acetyl-D-glucosamine (R00022, EC 3.2.1.52). Catalysed by beta-N-acetylhexosaminidase: OM33_17105; hexosaminidase: OM33_01600, OM33_20315, OM33_20645.
  Uroporphyrinogen I <=> Coproporphyrinogen I. Uroporphyrinogen I <=> Coproporphyrinogen I + 4 CO2 (R04972, EC 4.1.1.37). Catalysed by uroporphyrinogen decarboxylase: hemE.
  Heme <=> Heme O. Heme + H2O + trans,trans-Farnesyl diphosphate <=> Heme O + Diphosphate (R07411, EC 2.5.1.141). Catalysed by heme o synthase: OM33_02335.
  Heme O <=> Heme A. Heme O + H2O + 2 Acceptor <=> Heme A + 2 Reduced acceptor (R07412, EC 1.17.99.9). Catalysed by heme a synthase: OM33_02340.
  L-Proline <=> 1-Pyrroline-2-carboxylate. L-Proline + NAD+ <=> 1-Pyrroline-2-carboxylate + NADH + H+ (R01246, EC 1.5.1.49). Catalysed by 1-pyrroline-2-carboxylate reductase [NAD(P)H]: OM33_02120.
  L-Proline <=> 1-Pyrroline-2-carboxylate. L-Proline + NADP+ <=> 1-Pyrroline-2-carboxylate + NADPH + H+ (R01249, EC 1.5.1.49). Catalysed by 1-pyrroline-2-carboxylate reductase [NAD(P)H]: OM33_02120.
  Hydroxyproline <=> L-1-Pyrroline-3-hydroxy-5-carboxylate. Hydroxyproline + NAD+ <=> L-1-Pyrroline-3-hydroxy-5-carboxylate + NADH + H+ (R03291, EC 1.5.1.2). Catalysed by pyrroline-5-carboxylate reductase: OM33_13770.
  Hydroxyproline <=> L-1-Pyrroline-3-hydroxy-5-carboxylate. Hydroxyproline + NADP+ <=> L-1-Pyrroline-3-hydroxy-5-carboxylate + NADPH + H+ (R03293, EC 1.5.1.2). Catalysed by pyrroline-5-carboxylate reductase: OM33_13770.
  L-Proline <=> D-Proline (R01255, EC 5.1.1.4). Catalysed by proline racemase: OM33_02130.
  alpha-D-Ribose 1-phosphate <=> D-Ribose 5-phosphate (R01057, EC 5.4.2.2, 5.4.2.7). Catalysed by phosphoglucomutase: OM33_10885; phosphopentomutase: OM33_15310.
  UMP <=> UTP. UTP + H2O <=> UMP + Diphosphate (R00662, EC 3.6.1.9, 3.6.1.-). Catalysed by nucleoside triphosphate diphosphatase: mazG; nucleoside triphosphate pyrophosphatase: OM33_04785; UTP pyrophosphatase: OM33_08850.
  UMP <=> Uridine. UMP + H2O <=> Uridine + Orthophosphate (R00963, EC 3.1.3.5, 3.1.3.-). Catalysed by 5'/3'-nucleotidase: OM33_06130; pyrimidine 5'-nucleotidase: OM33_05545; 5'-nucleotidase / UDP-sugar diphosphatase: OM33_02105, ushA.
  UMP <=> Uracil. UMP + Diphosphate <=> Uracil + 5-Phospho-alpha-D-ribose 1-diphosphate (R00966, EC 2.4.2.9). Catalysed by uracil phosphoribosyltransferase: upp (OM33_20015).
  UMP <=> Uridine. UTP + Uridine <=> UDP + UMP (R00967). Catalysed by uridine kinase: OM33_15305.
  UMP <=> Uridine. GTP + Uridine <=> GDP + UMP (R00968, EC 2.7.1.48). Catalysed by uridine kinase: OM33_15305.
  UMP <=> Uridine. ITP + Uridine <=> IDP + UMP (R00970). Catalysed by uridine kinase: OM33_15305.
  UMP <=> Uridine. dGTP + Uridine <=> dGDP + UMP (R01880). Catalysed by uridine kinase: OM33_15305.
  UMP <=> Uridine. dTTP + Uridine <=> dTDP + UMP (R02097). Catalysed by uridine kinase: OM33_15305.
  UMP <=> Uridine. dCTP + Uridine <=> dCDP + UMP (R02327). Catalysed by uridine kinase: OM33_15305.
  UMP <=> Uridine. dUTP + Uridine <=> dUDP + UMP (R02332). Catalysed by uridine kinase: OM33_15305.
  UMP <=> Uracil. UMP + H2O <=> Uracil + D-Ribose 5-phosphate (R12955, EC 3.2.2.10). Catalysed by pyrimidine/purine-5'-nucleotide nucleosidase: OM33_18490.
  Riboflavin <=> FMN. FMN + H2O <=> Riboflavin + Orthophosphate (R00548, EC 3.1.3.102, 3.1.3.2). Catalysed by tartrate-resistant acid phosphatase type 5: OM33_19040; FMN hydrolase / 5-amino-6-(5-phospho-D-ribitylamino)uracil phosphatase: OM33_03440.
  Thiamin diphosphate <=> Thiamin monophosphate. Thiamin diphosphate + H2O <=> Thiamin monophosphate + Orthophosphate (R00615, EC 3.6.1.-). Catalysed by ribosome biogenesis GTPase / thiamine phosphate phosphatase: OM33_05320, OM33_17950.
  Thiamin diphosphate <=> Thiamin triphosphate. Thiamin diphosphate + ADP <=> Thiamin triphosphate + AMP (R11319, EC 2.7.4.3). Catalysed by adenylate kinase: OM33_12065.
  Inositol 1-phosphate <=> myo-Inositol. Inositol 1-phosphate + H2O <=> myo-Inositol + Orthophosphate (R01185, EC 3.1.3.25). Catalysed by myo-inositol-1(or 4)-monophosphatase: OM33_00210.
  Menaquinone <=> Menaquinol. Menaquinone + H+ + NADH <=> Menaquinol + NAD+ (R02964, EC 1.6.5.2). Catalysed by NAD(P)H dehydrogenase (quinone): OM33_11965.
  2-Polyprenyl-6-methoxyphenol <=> 2-Polyprenyl-6-methoxy-1,4-benzoquinone. 2-Polyprenyl-6-methoxyphenol + Oxygen <=> 2-Polyprenyl-6-methoxy-1,4-benzoquinone + H2O (R08773, EC 1.14.13.-). Catalysed by 2-octaprenyl-6-methoxyphenol hydroxylase: OM33_13135.
  2-Polyprenyl-6-methoxy-1,4-benzoquinone <=> 2-Polyprenyl-3-methyl-6-methoxy-1,4-benzoquinone. 2-Polyprenyl-6-methoxy-1,4-benzoquinone + S-Adenosyl-L-methionine <=> 2-Polyprenyl-3-methyl-6-methoxy-1,4-benzoquinone + S-Adenosyl-L-homocysteine (R08774). Catalysed by demethylmenaquinone methyltransferase / 2-methoxy-6-polyprenyl-1,4-benzoquinol methylase: ubiE.
  2-Polyprenyl-3-methyl-6-methoxy-1,4-benzoquinone <=> 2-Polyprenyl-3-methyl-5-hydroxy-6-methoxy-1,4-benzoquinone. 2-Polyprenyl-3-methyl-6-methoxy-1,4-benzoquinone + Reduced acceptor + Oxygen <=> 2-Polyprenyl-3-methyl-5-hydroxy-6-methoxy-1,4-benzoquinone + Acceptor + H2O (R08775, EC 1.14.13.-). Catalysed by 3-demethoxyubiquinol 3-hydroxylase: OM33_09130.
  Links Ubiquinol and Ubiquinone. 2 Ubiquinol + Oxygen + 4 H+ <=> 2 Ubiquinone + 2 H2O + 4 H+ (R11325, EC 7.1.1.7). Catalysed by cytochrome bd ubiquinol oxidase subunit I: OM33_18025; cytochrome bd ubiquinol oxidase subunit II: OM33_18020.
  meso-2,6-Diaminoheptanedioate <=> UDP-N-acetylmuramoyl-L-alanyl-gamma-D-glutamyl-meso-2,6-diaminopimelate. ATP + UDP-N-acetylmuramoyl-L-alanyl-D-glutamate + meso-2,6-Diaminoheptanedioate <=> ADP + Orthophosphate + UDP-N-acetylmuramoyl-L-alanyl-gamma-D-glutamyl-meso-2,6-diaminopimelate (R02788, EC 6.3.2.13). Catalysed by UDP-N-acetylmuramoyl-L-alanyl-D-glutamate--2,6-diaminopimelate ligase: OM33_04860.
  UDP-N-acetylmuramoyl-L-alanyl-gamma-D-glutamyl-meso-2,6-diaminopimelate <=> UDP-N-acetylmuramoyl-L-alanyl-D-glutamyl-6-carboxy-L-lysyl-D-alanyl-D-alanine. ATP + UDP-N-acetylmuramoyl-L-alanyl-gamma-D-glutamyl-meso-2,6-diaminopimelate + D-Alanyl-D-alanine <=> ADP + Orthophosphate + UDP-N-acetylmuramoyl-L-alanyl-D-glutamyl-6-carboxy-L-lysyl-D-alanyl-D-alanine (R04617, EC 6.3.2.10). Catalysed by UDP-N-acetylmuramoyl-tripeptide--D-alanyl-D-alanine ligase: murF (OM33_04865).
  UDP-N-acetylmuramoyl-L-alanyl-D-glutamyl-6-carboxy-L-lysyl-D-alanyl-D-alanine <=> Undecaprenyl-diphospho-N-acetylmuramoyl-L-alanyl-D-glutamyl-meso-2,6-diaminopimeloyl-D-alanyl-D-alanine. UDP-N-acetylmuramoyl-L-alanyl-D-glutamyl-6-carboxy-L-lysyl-D-alanyl-D-alanine + di-trans,poly-cis-Undecaprenyl phosphate <=> UMP + Undecaprenyl-diphospho-N-acetylmuramoyl-L-alanyl-D-glutamyl-meso-2,6-diaminopimeloyl-D-alanyl-D-alanine (R05630, EC 2.7.8.13). Catalysed by phospho-N-acetylmuramoyl-pentapeptide-transferase: OM33_04870.
  Undecaprenyl-diphospho-N-acetylmuramoyl-L-alanyl-D-glutamyl-meso-2,6-diaminopimeloyl-D-alanyl-D-alanine <=> Undecaprenyl-diphospho-N-acetylmuramoyl-(N-acetylglucosamine)-L-alanyl-D-glutamyl-meso-2,6-diaminopimeloyl-D-alanyl-D-alanine. Undecaprenyl-diphospho-N-acetylmuramoyl-L-alanyl-D-glutamyl-meso-2,6-diaminopimeloyl-D-alanyl-D-alanine + UDP-N-acetyl-alpha-D-glucosamine <=> Undecaprenyl-diphospho-N-acetylmuramoyl-(N-acetylglucosamine)-L-alanyl-D-glutamyl-meso-2,6-diaminopimeloyl-D-alanyl-D-alanine + UDP (R05032, EC 2.4.1.227). Catalysed by UDP-N-acetylglucosamine--N-acetylmuramyl-(pentapeptide) pyrophosphoryl-undecaprenol N-acetylglucosamine transferase: murG (OM33_04885).
  UDP-glucose <=> D-Glucose 1-phosphate. UDP-glucose + H2O <=> UMP + D-Glucose 1-phosphate (R00287, EC 3.6.1.9). Catalysed by nucleoside triphosphate diphosphatase: mazG.
  Sucrose <=> D-Glucose + D-Fructose. Sucrose + H2O <=> D-Fructose + D-Glucose (R00801, EC 3.2.1.20). Catalysed by alpha-glucosidase: OM33_02635, OM33_09810.
  Sucrose <=> D-Glucose 1-phosphate. Sucrose + Orthophosphate <=> D-Fructose + D-Glucose 1-phosphate (R00803, EC 2.4.1.7). Catalysed by sucrose phosphorylase: OM33_12570.
  Cellobiose <=> D-Glucose. Cellobiose + H2O <=> 2 D-Glucose (R00306, EC 3.2.1.21). Catalysed by beta-glucosidase: OM33_21270; beta-glucosidase: OM33_21260.
  Cellodextrin <=> Cellobiose. Cellodextrin + (n-2) H2O <=> (n-2) D-Glucose + Cellobiose (R02887, EC 3.2.1.21). Catalysed by beta-glucosidase: OM33_21270; beta-glucosidase: OM33_21260.
  beta-D-Glucoside <=> D-Glucose. beta-D-Glucoside + H2O <=> D-Glucose + ROH (R03527, EC 3.2.1.21). Catalysed by beta-glucosidase: OM33_21270; beta-glucosidase: OM33_21260.
  O-Succinyl-L-homoserine <=> 2-Oxobutanoate. O-Succinyl-L-homoserine + H2O <=> 2-Oxobutanoate + Succinate + Ammonia (R00999, EC 2.5.1.48). Catalysed by cystathionine gamma-synthase: OM33_01470.
  O-Succinyl-L-homoserine <=> L-Homocysteine. O-Succinyl-L-homoserine + Hydrogen sulfide <=> L-Homocysteine + Succinate (R01288, EC 2.5.1.48). Catalysed by cystathionine gamma-synthase: OM33_01470.
  L-Formylkynurenine <=> Formylanthranilate. L-Formylkynurenine + H2O <=> Formylanthranilate + L-Alanine (R03936, EC 3.7.1.3). Catalysed by kynureninase: OM33_19065.
  Anthranilate <=> L-Kynurenine. L-Kynurenine + H2O <=> Anthranilate + L-Alanine (R00987, EC 3.7.1.3). Catalysed by kynureninase: OM33_19065.
  3-Hydroxyanthranilate <=> Cinnavalininate. 2 3-Hydroxyanthranilate + 4 Oxygen <=> Cinnavalininate + 2 Superoxide + 2 Hydrogen peroxide + 2 H+ (R02670, EC 1.11.1.21). Catalysed by catalase-peroxidase: OM33_15870, OM33_15880.
  Nicotinate D-ribonucleotide <=> Deamino-NAD+. Deamino-NAD+ + H2O <=> AMP + Nicotinate D-ribonucleotide (R03004, EC 3.6.1.22, 3.6.1.9). Catalysed by NAD+ diphosphatase: OM33_11630; nucleoside triphosphate diphosphatase: mazG.
  Nicotinate D-ribonucleotide <=> Nicotinate D-ribonucleoside. Nicotinate D-ribonucleotide + H2O <=> Nicotinate D-ribonucleoside + Orthophosphate (R03346, EC 3.1.3.5). Catalysed by 5'/3'-nucleotidase: OM33_06130; 5'-nucleotidase / UDP-sugar diphosphatase: OM33_02105, ushA.
  Nicotinate D-ribonucleoside <=> Nicotinate. Nicotinate D-ribonucleoside + Orthophosphate <=> Nicotinate + alpha-D-Ribose 1-phosphate + H+ (R02295, EC 2.4.2.1). Catalysed by purine-nucleoside phosphorylase: deoD.
  NAD+ <=> NADP+. ATP + NAD+ <=> ADP + NADP+ (R00104, EC 2.7.1.23). Catalysed by NAD+ kinase: ppnK (OM33_09255).
  NAD+ <=> NADP+. NADPH + NAD+ <=> NADP+ + NADH (R00112, EC 1.6.1.1). Catalysed by NAD(P) transhydrogenase: OM33_04295.
  NAD+ <=> Nicotinamide. NAD+ + Histone N6-acetyl-L-lysine + H2O <=> Nicotinamide + Histone-L-lysine + O-Acetyl-ADP-ribose + H+ (R10633, EC 2.3.1.286). Catalysed by NAD-dependent protein deacetylase/lipoamidase: OM33_12460.
  NAD+ <=> Nicotinamide. NAD+ + Protein N6-acetyl-L-lysine + H2O <=> Nicotinamide + Protein lysine + O-Acetyl-ADP-ribose + H+ (R10634, EC 2.3.1.286). Catalysed by NAD-dependent protein deacetylase/lipoamidase: OM33_12460.
  dGDP <=> dGTP. dGTP + Pyruvate <=> dGDP + Phosphoenolpyruvate (R01858, EC 2.7.1.40). Catalysed by pyruvate kinase: OM33_11220.
  dGDP <=> dGMP. ATP + dGMP <=> ADP + dGDP (R02090, EC 2.7.4.8). Catalysed by guanylate kinase: OM33_05535.
  dCDP <=> dCMP. ATP + dCMP <=> ADP + dCDP (R01665, EC 2.7.4.25). Catalysed by CMP/dCMP kinase: OM33_10630.
  4-Methyl-2-oxopentanoate <=> L-Leucine. L-Leucine + H2O + NAD+ <=> 4-Methyl-2-oxopentanoate + Ammonia + NADH + H+ (R01088, EC 1.4.1.9). Catalysed by leucine dehydrogenase: OM33_09330.
  Links Enzyme N6-(lipoyl)lysine + 4-Methyl-2-oxopentanoate and [Dihydrolipoyllysine-residue (2-methylpropanoyl)transferase] S-(3-methylbutanoyl)dihydrolipoyllysine. 4-Methyl-2-oxopentanoate + Enzyme N6-(lipoyl)lysine <=> [Dihydrolipoyllysine-residue (2-methylpropanoyl)transferase] S-(3-methylbutanoyl)dihydrolipoyllysine + CO2 (R01702, EC 1.2.4.4). Catalysed by 2-oxoisovalerate dehydrogenase E1 component subunit alpha: OM33_10875; 2-oxoisovalerate dehydrogenase E1 component subunit beta: OM33_10870.
  L-Alanine <=> Pyruvate. L-Alanine + NAD+ + H2O <=> Pyruvate + Ammonia + NADH + H+ (R00396, EC 1.4.1.1). Catalysed by alanine dehydrogenase: OM33_10405.
  L-Alanine <=> D-Alanine (R00401, EC 5.1.1.1). Catalysed by alanine racemase: alr (OM33_00455).
  L-Arginine <=> D-Arginine (R00567, EC 5.1.1.10). Catalysed by amino-acid racemase: OM33_21520.
  Indole <=> L-Tryptophan. L-Serine + Indole <=> L-Tryptophan + H2O (R00674, EC 4.2.1.20). Catalysed by tryptophan synthase alpha chain: OM33_09430; tryptophan synthase beta chain: OM33_09435.
  Pyridoxal phosphate <=> Pyridoxamine phosphate. Pyridoxamine phosphate + H2O + Oxygen <=> Pyridoxal phosphate + Ammonia + Hydrogen peroxide (R00277, EC 1.4.3.5). Catalysed by pyridoxamine 5'-phosphate oxidase: OM33_14635.
  D-Gluconic acid <=> D-Glucono-1,5-lactone. D-Glucono-1,5-lactone + H2O <=> D-Gluconic acid (R01519, EC 3.1.1.17). Catalysed by gluconolactonase: OM33_20310.
  O-Phospho-L-serine <=> L-Cysteine. O-Phospho-L-serine + Hydrogen sulfide <=> L-Cysteine + Orthophosphate (R07274, EC 2.5.1.47). Catalysed by cysteine synthase: OM33_11580.
  Thymine <=> Thymidine. Thymidine + Orthophosphate <=> Thymine + 2-Deoxy-D-ribose 1-phosphate (R01570, EC 2.4.2.4). Catalysed by thymidine phosphorylase: OM33_14180.
  Thymidine <=> dTMP. ATP + Thymidine <=> ADP + dTMP (R01567, EC 2.7.1.21). Catalysed by thymidine kinase: OM33_18230.
  dTTP <=> dTMP. dTTP + H2O <=> dTMP + Diphosphate (R11323, EC 3.6.1.9, 3.6.1.-). Catalysed by nucleoside triphosphate diphosphatase: mazG; nucleoside triphosphate pyrophosphatase: OM33_04785.
  dTMP <=> Thymine. dTMP + H2O <=> Thymine + 2-Deoxy-D-ribose 1-phosphate (R12956, EC 3.2.2.10). Catalysed by pyrimidine/purine-5'-nucleotide nucleosidase: OM33_18490.
  Thymidine <=> dTMP. dTMP + H2O <=> Thymidine + Orthophosphate (R01569, EC 3.1.3.5, 3.1.3.-). Catalysed by 5'/3'-nucleotidase: OM33_06130; pyrimidine 5'-nucleotidase: OM33_05545; 5'-nucleotidase / UDP-sugar diphosphatase: OM33_02105, ushA.
  Coenzyme F420 <=> Coenzyme F420-3. ATP + Coenzyme F420 + L-Glutamate <=> ADP + Coenzyme F420-3 + Orthophosphate (R09401, EC 6.3.2.32). Catalysed by gamma-F420-2:alpha-L-glutamate ligase: OM33_05960.
  7,8-Diaminononanoate <=> 8-Amino-7-(carboxyamino)nonanoate. 7,8-Diaminononanoate + CO2 <=> 8-Amino-7-(carboxyamino)nonanoate (R12933, EC 6.3.3.3). Catalysed by dethiobiotin synthetase: bioD.
  3-Hydroxypimeloyl-CoA <=> 3-Oxopimeloyl-CoA. 3-Hydroxypimeloyl-CoA + NAD+ <=> 3-Oxopimeloyl-CoA + NADH + H+ (R05305, EC 1.1.1.35). Catalysed by 3-hydroxyacyl-CoA dehydrogenase / enoyl-CoA hydratase / 3-hydroxybutyryl-CoA epimerase: fadJ; 3-hydroxyacyl-CoA dehydrogenase / enoyl-CoA hydratase / 3-hydroxybutyryl-CoA epimerase / enoyl-CoA isomerase: fadB.
  3-Oxopimeloyl-CoA <=> Glutaryl-CoA. 3-Oxopimeloyl-CoA + CoA <=> Glutaryl-CoA + Acetyl-CoA (R05586, EC 2.3.1.16). Catalysed by acetyl-CoA acyltransferase: fadA, OM33_07310.
  Biotin <=> Biotinyl-5'-AMP. ATP + Biotin <=> Diphosphate + Biotinyl-5'-AMP (R01074, EC 6.3.4.15). Catalysed by BirA family transcriptional regulator, biotin operon repressor / biotin---[acetyl-CoA-carboxylase] ligase: OM33_03800.
  Biotinyl-5'-AMP <=> Holo-[carboxylase]. Biotinyl-5'-AMP + Apo-[carboxylase] <=> AMP + Holo-[carboxylase] (R05145, EC 6.3.4.15). Catalysed by BirA family transcriptional regulator, biotin operon repressor / biotin---[acetyl-CoA-carboxylase] ligase: OM33_03800.
  HCO3- <=> CO2. HCO3- + H+ <=> CO2 + H2O (R10092, EC 4.2.1.1). Catalysed by carbonic anhydrase: OM33_01700.
  Starch <=> alpha-D-Glucose. Starch + H2O <=> D-Glucose + Starch (R01790, EC 3.2.1.3). Catalysed by glucoamylase: OM33_09840.
  Starch <=> Dextrin. Starch <=> Dextrin + Maltose (R02112, EC 3.2.1.1). Catalysed by alpha-amylase: OM33_20925.
  Maltodextrin <=> Maltose. Maltodextrin + H2O <=> Maltose (R11262, EC 3.2.1.1). Catalysed by alpha-amylase: OM33_20925.
  Maltose <=> D-Glucose. Maltose + H2O <=> 2 D-Glucose (R00028, EC 3.2.1.20). Catalysed by alpha-glucosidase: OM33_02635, OM33_09810.
  Tetrahydrobiopterin <=> 4a-Hydroxytetrahydrobiopterin. L-Phenylalanine + Tetrahydrobiopterin + Oxygen <=> L-Tyrosine + 4a-Hydroxytetrahydrobiopterin (R07211, EC 1.14.16.1). Catalysed by phenylalanine-4-hydroxylase: phhA.
  4a-Hydroxytetrahydrobiopterin <=> Dihydrobiopterin. 4a-Hydroxytetrahydrobiopterin <=> Dihydrobiopterin + H2O (R04734, EC 4.2.1.96). Catalysed by 4a-hydroxytetrahydrobiopterin dehydratase: OM33_12850.
  Tetrahydrobiopterin <=> 7,8-Dihydrobiopterin. Tetrahydrobiopterin + NADP+ <=> 7,8-Dihydrobiopterin + NADPH + H+ (R11765, EC 1.5.1.3). Catalysed by dihydrofolate reductase: OM33_06170.
  Naringenin <=> Naringenin 7-O-beta-D-glucoside. Naringenin 7-O-beta-D-glucoside + H2O <=> Naringenin + beta-D-Glucose (R13081, EC 3.2.1.21). Catalysed by beta-glucosidase: OM33_21270; beta-glucosidase: OM33_21260.
  (S)-4-Hydroxymandelonitrile <=> Dhurrin. Dhurrin + H2O <=> (S)-4-Hydroxymandelonitrile + beta-D-Glucose (R10035, EC 3.2.1.21). Catalysed by beta-glucosidase: OM33_21270; beta-glucosidase: OM33_21260.
  Galactosylceramide <=> Sulfatide. Sulfatide + H2O <=> Galactosylceramide + Sulfate (R04856, EC 3.1.6.1). Catalysed by arylsulfatase: OM33_17460, OM33_17465.
  Reduced FMN <=> Prenylated FMNH2. Dimethylallyl phosphate + Reduced FMN <=> Prenylated FMNH2 + Orthophosphate (R11225, EC 2.5.1.129). Catalysed by flavin prenyltransferase: OM33_00345.
  S-(Hydroxymethyl)glutathione <=> S-Formylglutathione. S-(Hydroxymethyl)glutathione + NAD+ <=> S-Formylglutathione + NADH + H+ (R06983, EC 1.1.1.284). Catalysed by S-(hydroxymethyl)glutathione dehydrogenase / alcohol dehydrogenase: OM33_21195.
  S-Formylglutathione <=> Formate. S-Formylglutathione + H2O <=> Formate + Glutathione (R00527, EC 3.1.2.12). Catalysed by S-formylglutathione hydrolase: OM33_21200.
  5-Oxoproline <=> L-Glutamate. ATP + 5-Oxoproline + 2 H2O <=> ADP + Orthophosphate + L-Glutamate (R00251, EC 3.5.2.9). Catalysed by 5-oxoprolinase (ATP-hydrolysing) subunit A: OM33_07400.
  Propanoate <=> Propanoyl-CoA. ATP + Propanoate + CoA <=> AMP + Diphosphate + Propanoyl-CoA (R00925, EC 6.2.1.1, 6.2.1.17). Catalysed by acetyl-CoA synthetase: OM33_06380; propionyl-CoA synthetase: prpE (OM33_19620).
  Propanoate <=> Propanoyl phosphate. ATP + Propanoate <=> ADP + Propanoyl phosphate (R01353, EC 2.7.2.1). Catalysed by acetate kinase: OM33_09695.
  D-Tagatose 6-phosphate <=> D-Tagatose 1,6-bisphosphate. D-Tagatose 6-phosphate + ATP <=> D-Tagatose 1,6-bisphosphate + ADP (R03236, EC 2.7.1.11). Catalysed by 6-phosphofructokinase 1: OM33_10175.
  D-Tagatose 6-phosphate <=> D-Tagatose 1,6-bisphosphate. CTP + D-Tagatose 6-phosphate <=> CDP + D-Tagatose 1,6-bisphosphate (R03237, EC 2.7.1.11). Catalysed by 6-phosphofructokinase 1: OM33_10175.
  D-Tagatose 6-phosphate <=> D-Tagatose 1,6-bisphosphate. UTP + D-Tagatose 6-phosphate <=> UDP + D-Tagatose 1,6-bisphosphate (R03238, EC 2.7.1.11). Catalysed by 6-phosphofructokinase 1: OM33_10175.
  D-Tagatose 6-phosphate <=> D-Tagatose 1,6-bisphosphate. ITP + D-Tagatose 6-phosphate <=> IDP + D-Tagatose 1,6-bisphosphate (R03239, EC 2.7.1.11). Catalysed by 6-phosphofructokinase 1: OM33_10175.
  myo-Inositol 4-phosphate <=> myo-Inositol. myo-Inositol 4-phosphate + H2O <=> myo-Inositol + Orthophosphate (R01186, EC 3.1.3.25). Catalysed by myo-inositol-1(or 4)-monophosphatase: OM33_00210.
  N-Carbamoylputrescine <=> Putrescine. N-Carbamoylputrescine + H2O <=> Putrescine + CO2 + Ammonia (R01152, EC 3.5.1.53). Catalysed by N-carbamoylputrescine amidase: OM33_10280.
  Putrescine <=> N-Acetylputrescine. Acetyl-CoA + Putrescine <=> CoA + N-Acetylputrescine (R01154, EC 2.3.1.57). Catalysed by diamine N-acetyltransferase: OM33_17235.
  3,4-Dihydroxymandelaldehyde <=> 3,4-Dihydroxyphenylethyleneglycol. 3,4-Dihydroxyphenylethyleneglycol + NAD+ <=> 3,4-Dihydroxymandelaldehyde + NADH + H+ (R04880, EC 1.1.1.1). Catalysed by alcohol dehydrogenase: OM33_21065; S-(hydroxymethyl)glutathione dehydrogenase / alcohol dehydrogenase: OM33_21195; alcohol dehydrogenase: OM33_17040.
  L-Glutamate 5-semialdehyde <=> L-Glutamate. L-Glutamate 5-semialdehyde + NAD+ + H2O <=> L-Glutamate + NADH + H+ (R00245, EC 1.2.1.88). Catalysed by RHH-type transcriptional regulator, proline utilization regulon repressor / proline dehydrogenase / delta 1-pyrroline-5-carboxylate dehydrogenase: putA.
  3'-Phosphoadenylyl sulfate <=> Adenylyl sulfate. 3'-Phosphoadenylyl sulfate + H2O <=> Adenylyl sulfate + Orthophosphate (R00508, EC 3.1.3.7). Catalysed by 3'(2'), 5'-bisphosphate nucleotidase: OM33_04195.
  sn-Glycerol 3-phosphate <=> Glycerone phosphate. sn-Glycerol 3-phosphate + NAD+ <=> Glycerone phosphate + NADH + H+ (R00842, EC 1.1.1.94). Catalysed by glycerol-3-phosphate dehydrogenase (NAD(P)+): OM33_13955.
  sn-Glycerol 3-phosphate <=> Glycerone phosphate. sn-Glycerol 3-phosphate + NADP+ <=> Glycerone phosphate + NADPH + H+ (R00844, EC 1.1.1.94). Catalysed by glycerol-3-phosphate dehydrogenase (NAD(P)+): OM33_13955.
  sn-Glycerol 3-phosphate <=> 1-Acyl-sn-glycerol 3-phosphate. Acyl phosphate + sn-Glycerol 3-phosphate <=> 1-Acyl-sn-glycerol 3-phosphate + Orthophosphate (R12241, EC 2.3.1.275). Catalysed by acyl phosphate:glycerol-3-phosphate acyltransferase: OM33_05675.
  1-Organyl-2-lyso-sn-glycero-3-phosphocholine <=> 1-Radyl-2-acyl-sn-glycero-3-phosphocholine. 1-Radyl-2-acyl-sn-glycero-3-phosphocholine + H2O <=> 1-Organyl-2-lyso-sn-glycero-3-phosphocholine + Carboxylate (R07387, EC 3.1.1.4). Catalysed by phospholipase A1/A2: OM33_01775.
  1,2-Diacyl-sn-glycerol <=> Phosphatidate. ATP + 1,2-Diacyl-sn-glycerol <=> ADP + Phosphatidate (R02240, EC 2.7.1.107). Catalysed by diacylglycerol kinase (ATP): OM33_00685.
  N-Acetyl-D-glucosamine 6-phosphate <=> D-Glucosamine 6-phosphate. N-Acetyl-D-glucosamine 6-phosphate + H2O <=> D-Glucosamine 6-phosphate + Acetate (R02059, EC 3.5.1.25). Catalysed by N-acetylglucosamine-6-phosphate deacetylase: OM33_11645.
